One subsystem of Path2Models BMID000000141667, a genome-scale metabolic model of Dickeya dadantii (strain Ech586): 9 reactions and 22 genes.
The model assigns no subsystems; reactions are grouped by the KEGG pathway of their KEGG reaction, so a group may be only a fragment of its pathway. Arrows are two-way because the pipeline did not curate directions.

reaction | equation | compartment | EC | gene rule | PMID
ATP:D-glucose 6-phosphotransferase | H(+) + beta-D-glucose 6-phosphate(2-) + ADP <=> ATP + D-glucopyranose | intracellular | 2.7.1.1, 2.7.1.2 | Dd586_0029 or Dd586_0049 | -
dTDP-6-deoxy-L-talose:NADP+ 4-oxidoreductase | H(+) + dTDP-4-dehydro-6-deoxy-L-mannose(2-) + NADPH <=> NADP(+) + dTDP-6-deoxy-beta-L-mannose | intracellular | 1.1.1.133, 1.1.1.134 | Dd586_1246 or MetaCyc_GHDW_1284_MONOMER | -
dTDP-4-dehydro-6-deoxy-D-glucose 3,5-epimerase | dTDP-4-dehydro-6-deoxy-L-mannose(2-) <=> dTDP-4-dehydro-6-deoxy-alpha-D-glucose | intracellular | 5.1.3.13 | Dd586_0651 or Dd586_1245 or MetaCyc_GHDW_676_MONOMER or MetaCyc_GHDW_1283_MONOMER | -
dTDPglucose 4,6-hydro-lyase | H2O + dTDP-4-dehydro-6-deoxy-alpha-D-glucose <=> dTDP-alpha-D-glucose | intracellular | 4.2.1.46 | Dd586_0649 or Dd586_1243 or MetaCyc_GHDW_674_MONOMER or MetaCyc_GHDW_1281_MONOMER | -
dTTP:alpha-D-glucose-1-phosphate thymidylyltransferase | H(+) + diphosphate(3-) + dTDP-alpha-D-glucose <=> H(+) + dTTP(3-) + alpha-D-glucose 1-phosphate(2-) | intracellular | 2.7.7.24, 2.7.7.33 | Dd586_0650 or Dd586_1244 or MetaCyc_GHDW_675_MONOMER or MetaCyc_GHDW_1282_MONOMER | -
alpha-D-Glucose 1-phosphate 1,6-phosphomutase | beta-D-glucose 6-phosphate(2-) <=> alpha-D-glucose 1-phosphate(2-) | intracellular | 5.4.2.2, 5.4.2.5 | Dd586_1168 | -
myo-Inositol:NAD+ 2-oxidoreductase | H(+) + NADH(2-) + 2,4,6/3,5-pentahydroxycyclohexanone <=> myo-inositol + NAD(+) | intracellular | 1.1.1.18 | Dd586_0708 | -
1D-myo-Inositol 3-phosphate phosphohydrolase | H2O + 1D-myo-inositol 3-phosphate(2-) <=> myo-inositol + phosphate | intracellular | 3.1.3.25 | Dd586_2044 or Dd586_3073 or MetaCyc_GHDW_2090_MONOMER or MetaCyc_GHDW_3129_MONOMER | -
1D-myo-inositol-3-phosphate lyase (isomerizing) | beta-D-glucose 6-phosphate(2-) <=> 1D-myo-inositol 3-phosphate(2-) | intracellular | 5.5.1.4 | - | -

Subsystem: Streptomycin biosynthesis